KBase model GCF_000012685.1: Transport, Inner Membrane
Organism: Myxococcus xanthus DK 1622
35 reactions and 40 genes.
The model file names no subsystems; reactions are grouped by the subsystem or pathway that their identifiers have in BiGG, VMH, KEGG or MetaCyc, so a group may be only a fragment of its pathway.

1. Cob(1)alamin transport via ABC system, EC 3.6.3.33
   H2O [cytosol] + ATP [cytosol] + Cbl [extracellular space] → ADP [cytosol] + Phosphate [cytosol] + H+ [cytosol] + Cbl [cytosol]
   Genes: MXAN_RS31855 and MXAN_RS31860 and MXAN_RS31825

2. D-glucosamine transport via PEP:Pyr PTS
   Phosphoenolpyruvate [cytosol] + GLUM [extracellular space] ⇌ Pyruvate [cytosol] + D-Glucosamine phosphate [cytosol]
   Genes: ptsP and MXAN_RS31645

3. D-fructose transport via PEP:Pyr PTS
   Phosphoenolpyruvate [cytosol] + D-Fructose [extracellular space] ⇌ Pyruvate [cytosol] + D-fructose-1-phosphate [cytosol]
   Genes: MXAN_RS01280 and ptsP and MXAN_RS31645

4. mannitol transport via PEP:Pyr PTS
   Phosphoenolpyruvate [cytosol] + D-Mannitol [extracellular space] ⇌ Pyruvate [cytosol] + D-mannitol-1-phosphate [cytosol]
   Genes: ptsP and MXAN_RS31645

5. maltose transport via PEP:Pyr PTS
   Phosphoenolpyruvate [cytosol] + Maltose [extracellular space] ⇌ Pyruvate [cytosol] + maltose-6-phosphate [cytosol]
   Genes: ptsP and MXAN_RS31645

6. sucrose transport via PEP:Pyr PTS
   Phosphoenolpyruvate [cytosol] + Sucrose [extracellular space] ⇌ Pyruvate [cytosol] + 6-Phosphosucrose [cytosol]
   Genes: ptsP and MXAN_RS31645

7. Galactitol transport via PEP:Pyr PTS
   Phosphoenolpyruvate [cytosol] + Dulcose [extracellular space] ⇌ Pyruvate [cytosol] + Galactitol 1-phosphate [cytosol]
   Genes: ptsP and MXAN_RS31645

8. N-Acetyl-D-glucosamine transport via PEP:Pyr PTS
   Phosphoenolpyruvate [cytosol] + N-Acetyl-D-glucosamine [extracellular space] ⇌ Pyruvate [cytosol] + N-Acetyl-D-glucosamine 6-phosphate [cytosol]
   Genes: ptsP and MXAN_RS31645

9. arbutin transport via PEP:Pyr PTS
   Phosphoenolpyruvate [cytosol] + Ursin [extracellular space] ⇌ Pyruvate [cytosol] + Arbutin-6P [cytosol]
   Genes: ptsP and MXAN_RS31645

10. D-sorbitol transport via PEP:Pyr PTS
   Phosphoenolpyruvate [cytosol] + Sorbitol [extracellular space] ⇌ Pyruvate [cytosol] + Sorbitol 6-phosphate [cytosol]
   Genes: ptsP and MXAN_RS31645

11. D-mannose transport via PEP:Pyr PTS
   Phosphoenolpyruvate [cytosol] + D-Mannose [extracellular space] ⇌ Pyruvate [cytosol] + D-mannose-6-phosphate [cytosol]
   Genes: MXAN_RS31650 or (MXAN_RS31655 and ptsP and MXAN_RS31645 and MXAN_RS31665 and MXAN_RS31660)

12. D-glucose transport via PEP:Pyr PTS
   D-Glucose [extracellular space] + Phosphoenolpyruvate [cytosol] ⇌ Pyruvate [cytosol] + D-glucose-6-phosphate [cytosol]
   Genes: ptsP and MXAN_RS31645

13. trehalose transport via PEP:Pyr PTS
   Phosphoenolpyruvate [cytosol] + TRHL [extracellular space] ⇌ Pyruvate [cytosol] + Trehalose 6-phosphate [cytosol]
   Genes: ptsP and MXAN_RS31645

14. Na+/glutamate symport
   L-Glutamate [extracellular space] + Na+ [extracellular space] ⇌ L-Glutamate [cytosol] + Na+ [cytosol]
   Genes: MXAN_RS18835 and MXAN_RS11620

15. nonpolar-amino-acid-transporting ATPase, EC 3.6.3.22
   H2O [cytosol] + ATP [cytosol] + L-Leucine [extracellular space] → ADP [cytosol] + Phosphate [cytosol] + H+ [cytosol] + L-Leucine [cytosol]
   Genes: MXAN_RS32255 or (MXAN_RS29105 and MXAN_RS08275 and MXAN_RS05545 and MXAN_RS30265 and MXAN_RS36625 and MXAN_RS06095) or MXAN_RS32265 or MXAN_RS32260 or MXAN_RS32270 or MXAN_RS32275

16. nonpolar-amino-acid-transporting ATPase, EC 3.6.3.22
   H2O [cytosol] + ATP [cytosol] + L-Methionine [extracellular space] → ADP [cytosol] + Phosphate [cytosol] + L-Methionine [cytosol] + H+ [cytosol]
   Genes: MXAN_RS04645 and MXAN_RS04650

17. succinate transport via proton symport (2 H)
   Succinate [extracellular space] + 2 H+ [extracellular space] ⇌ Succinate [cytosol] + 2 H+ [cytosol]
   Genes: dctA

18. ATP phosphohydrolase (polar-amino-acid-importing), EC 3.6.3.21
   H2O [cytosol] + ATP [cytosol] + L-Histidine [extracellular space] → ADP [cytosol] + Phosphate [cytosol] + H+ [cytosol] + L-Histidine [cytosol]
   Genes: MXAN_RS26680

19. D-methionine transport via ABC system, EC 7.4.2.j
   H2O [cytosol] + ATP [cytosol] + D-Methionine [extracellular space] → ADP [cytosol] + Phosphate [cytosol] + H+ [cytosol] + D-Methionine [cytosol]
   Genes: MXAN_RS04645 and MXAN_RS04650

20. L-arabinose transport via ABC system
   H2O [cytosol] + ATP [cytosol] + L-Arabinose [extracellular space] → ADP [cytosol] + Phosphate [cytosol] + H+ [cytosol] + L-Arabinose [cytosol]
   Genes: MXAN_RS26095

21. ATP phosphohydrolase (disaccharide-importing), EC 3.6.3.18
   H2O [cytosol] + ATP [cytosol] + Amylotriose [extracellular space] → ADP [cytosol] + Phosphate [cytosol] + H+ [cytosol] + Amylotriose [cytosol]
   Genes: MXAN_RS26095 and MXAN_RS26105 and MXAN_RS35295 and MXAN_RS26100 and MXAN_RS34975 and MXAN_RS35300 and MXAN_RS35290

22. Fumarate transport via proton symport (2 H)
   2 H+ [extracellular space] + Fumarate [extracellular space] ⇌ 2 H+ [cytosol] + Fumarate [cytosol]
   Genes: dctA

23. Maltose-ABC transport, EC 3.6.3.18, 3.6.3.19, 3.A.1.1.-
   H2O [cytosol] + ATP [cytosol] + Maltose [extracellular space] → ADP [cytosol] + Phosphate [cytosol] + H+ [cytosol] + Maltose [cytosol]
   Genes: (MXAN_RS34975 and MXAN_RS26095) or MXAN_RS26095 or (MXAN_RS26105 and MXAN_RS35295 and MXAN_RS26100 and MXAN_RS35300 and MXAN_RS35290)

24. acetoacetate transport via proton symport
   H+ [extracellular space] + Acetoacetate [extracellular space] ⇌ H+ [cytosol] + Acetoacetate [cytosol]
   Genes: MXAN_RS03405

25. Butyrate transport via proton symport, reversible
   H+ [extracellular space] + Butyrate [extracellular space] ⇌ H+ [cytosol] + Butyrate [cytosol]
   Genes: MXAN_RS03405

26. Glycine betaine transport via ABC system, EC 3.A.1.12.-
   H2O [cytosol] + ATP [cytosol] + BET [extracellular space] → ADP [cytosol] + Phosphate [cytosol] + H+ [cytosol] + BET [cytosol]
   Genes: (MXAN_RS10870 and MXAN_RS10865 and MXAN_RS10875) or MXAN_RS02885 or MXAN_RS02890 or MXAN_RS10865

27. Malate transport via proton symport (2 H)
   2 H+ [extracellular space] + L-Malate [extracellular space] ⇌ 2 H+ [cytosol] + L-Malate [cytosol]
   Genes: dctA

28. nonpolar-amino-acid-transporting ATPase, EC 3.6.3.22
   H2O [cytosol] + ATP [cytosol] + L-Proline [extracellular space] → ADP [cytosol] + Phosphate [cytosol] + H+ [cytosol] + L-Proline [cytosol]
   Genes: MXAN_RS02885 or MXAN_RS02890

29. Crotono-betaine ABC transport
   H2O [cytosol] + ATP [cytosol] + crotonobetaine [extracellular space] → ADP [cytosol] + Phosphate [cytosol] + H+ [cytosol] + crotonobetaine [cytosol]
   Genes: MXAN_RS10870 and MXAN_RS10865 and MXAN_RS10875

30. maltohexaose transport via ABC system
   H2O [cytosol] + ATP [cytosol] + Maltohexaose [extracellular space] → ADP [cytosol] + Phosphate [cytosol] + H+ [cytosol] + Maltohexaose [cytosol]
   Genes: (MXAN_RS26100 and MXAN_RS35295) or (MXAN_RS35290 and MXAN_RS26105) or (MXAN_RS34975 and MXAN_RS26095) or MXAN_RS35300

31. nonpolar-amino-acid-transporting ATPase, EC 3.6.3.22
   H2O [cytosol] + ATP [cytosol] + L-Isoleucine [extracellular space] → ADP [cytosol] + Phosphate [cytosol] + H+ [cytosol] + L-Isoleucine [cytosol]
   Genes: MXAN_RS32255 or (MXAN_RS29105 and MXAN_RS08275 and MXAN_RS05545 and MXAN_RS30265 and MXAN_RS36625 and MXAN_RS06095) or MXAN_RS32265 or MXAN_RS32260 or MXAN_RS32270

32. Aspartate transport via proton symport (2 H)
   L-Aspartate [extracellular space] + 2 H+ [extracellular space] ⇌ L-Aspartate [cytosol] + 2 H+ [cytosol]
   Genes: dctA

33. nonpolar-amino-acid-transporting ATPase, EC 3.6.3.22
   H2O [cytosol] + ATP [cytosol] + L-Valine [extracellular space] → ADP [cytosol] + Phosphate [cytosol] + H+ [cytosol] + L-Valine [cytosol]
   Genes: MXAN_RS32255 or (MXAN_RS29105 and MXAN_RS08275 and MXAN_RS05545 and MXAN_RS30265 and MXAN_RS36625 and MXAN_RS06095) or MXAN_RS32265 or MXAN_RS32260 or MXAN_RS32270

34. D-Glucose-ABC transport, EC 7.5.2.-
   H2O [cytosol] + ATP [cytosol] + D-Glucose [extracellular space] → ADP [cytosol] + Phosphate [cytosol] + D-Glucose [cytosol] + H+ [cytosol]
   Genes: MXAN_RS26095

35. manganese transport in via proton symport, EC 2.A.55.-.-
   Mn2+ [extracellular space] + H+ [extracellular space] → Mn2+ [cytosol] + H+ [cytosol]

Genes: MXAN_RS31855, MXAN_RS31860, MXAN_RS31825, ptsP, MXAN_RS31645, MXAN_RS01280, MXAN_RS18835, MXAN_RS11620, MXAN_RS32255, MXAN_RS29105, MXAN_RS08275, MXAN_RS05545, MXAN_RS30265, MXAN_RS36625, MXAN_RS06095, MXAN_RS32265, MXAN_RS32260, MXAN_RS32270, MXAN_RS32275, MXAN_RS04645, MXAN_RS04650, dctA, MXAN_RS26680, MXAN_RS26095, MXAN_RS26105, MXAN_RS35295, MXAN_RS26100, MXAN_RS34975, MXAN_RS35300, MXAN_RS35290, MXAN_RS31650, MXAN_RS31655, MXAN_RS31665, MXAN_RS31660, MXAN_RS03405, MXAN_RS10870, MXAN_RS10865, MXAN_RS10875, MXAN_RS02885, MXAN_RS02890